# Quorum sensing - Hydrogenophaga sp. RAC07
KEGG pathway hyr02024
Organism: Hydrogenophaga sp. RAC07 (Prokaryotes > Bacteria > Betaproteobacteria > Hydrogenophaga)
Derived from the reference map by orthology, which does not show that the pathway is active here.
Only part of this genome's gene assignments is listed here.
Class: Cellular Processes > Cellular community - prokaryotes

Quorum sensing (QS) is a regulatory system that allows bacteria to share information about cell density and adjust gene expression accordingly. All QS bacteria produce and release chemical signal molecules called autoinducers (AIs) that increase in concentration as a function of cell density. The most commonly studied AIs belong to one of the following three categories: acylated homoserine lactones, also referred to as AI-1, used by Gram-negative bacteria; peptide signals, used by Gram-positive bacteria; and AI-2, used by both Gram-negative and Gram-positive bacteria. QS can be divided into at least 4 steps: production of AIs by the bacterial cell; release of AIs, either actively or passively, into the surrounding environment; recognition of AIs by specific receptors; and leading to changes in gene regulation once they exceed a threshold concentration. The processes controlled by QS include virulence, competence, conjugation, antibiotic production, motility, sporulation, and biofilm formation.

Interactions and regulation (reference wiring, genes placed by orthology)
cqsA is linked to BSY239_292 [cqsS] via CAI-1.

Genes
BSY239_3546: 3-deoxy-7-phosphoheptulonate synthase [K01626; EC 2.5.1.54]
BSY239_4073: 3-deoxy-7-phosphoheptulonate synthase [K01626; EC 2.5.1.54]
trpE (BSY239_3717): anthranilate synthase component I [K01657; EC 4.1.3.27]
BSY239_3716: glutamine amidotransferase of anthranilate synthase/aminodeoxychorismate synthase family protein [K01658; EC 4.1.3.27]
BSY239_2115: AMP-binding enzyme family protein [K01897; EC 6.2.1.3]
BSY239_242: AMP-binding enzyme family protein [K01897; EC 6.2.1.3]
BSY239_2743: AMP-binding enzyme family protein [K01897; EC 6.2.1.3]
BSY239_2758: AMP-binding enzyme family protein [K01897; EC 6.2.1.3]
BSY239_2774: AMP-binding enzyme family protein [K01897; EC 6.2.1.3]
BSY239_2824: AMP-binding enzyme family protein [K01897; EC 6.2.1.3]
BSY239_352: AMP-binding enzyme family protein [K01897; EC 6.2.1.3]
BSY239_3863: AMP-binding enzyme family protein [K01897; EC 6.2.1.3]
BSY239_713: AMP-binding enzyme family protein [K01897; EC 6.2.1.3]
BSY239_241: ABC transporter family protein [K01995]
BSY239_1245: ABC transporter family protein [K01996]
BSY239_1675: ABC transporter family protein [K01996]
BSY239_4010: ABC transporter family protein [K01996]
BSY239_573: ABC transporter family protein [K01996]
BSY239_1673: branched-chain amino acid transport system / permease component family protein [K01998]
BSY239_2745: branched-chain amino acid transport system / permease component family protein [K01998]
BSY239_2760: branched-chain amino acid transport system / permease component family protein [K01998]
BSY239_1263: putative substrate binding protein of ABC transporter system [K01999]
BSY239_1845: periplasmic binding domain protein [K01999]
BSY239_238: periplasmic binding family protein [K01999]
BSY239_301: receptor ligand binding region family protein [K01999]
BSY239_4112: periplasmic binding domain protein [K01999]
BSY239_3199: flagellar transcriptional activator family protein [K02402]
secA (BSY239_3058): preprotein translocase, SecA subunit [K03070; EC 7.4.2.8]
secB (BSY239_616): protein-export chaperone SecB [K03071]
secE (BSY239_3705): preprotein translocase, SecE subunit [K03073]
secG (BSY239_2285): preprotein translocase, SecG subunit [K03075]
secY (BSY239_177): preprotein translocase, SecY subunit [K03076]
ffh (BSY239_3529): signal recognition particle protein [K03106; EC 3.6.5.4]
ftsY (BSY239_2965): signal recognition particle-docking protein FtsY [K03110]
yajC (BSY239_4247): preprotein translocase, YajC subunit [K03210]
yidC (BSY239_4127): membrane protein insertase [K03217]
hfq (BSY239_1903): host factor-I protein [K03666]
BSY239_2858: his Kinase A domain protein [K07645; EC 2.7.13.3]
BSY239_3524: his Kinase A domain protein [K07711; EC 2.7.13.3]
cqsA (BSY239_291): CAI-1 autoinducer synthase [K10915; EC 2.3.-.-]
BSY239_292: his Kinase A domain protein [K10916; EC 2.7.13.3, 3.1.3.-]
ribD (BSY239_1218): riboflavin biosynthesis protein RibD [K11752; EC 3.5.4.26, 1.1.1.193]
BSY239_2635: metallo-beta-lactamase superfamily protein [K13075; EC 3.1.1.81]
BSY239_2187: efflux transporter, outer membrane factor (OMF) lipo, NodT family protein [K18139]
